One subsystem of combined_model (LewisLabUCSD/celegans_reconciliation), a genome-scale metabolic model of an organism or community that the file does not name: 19 reactions and 32 genes.

1. Protein synthesis (mitochondrial)
   2.324 H2O + 0.324 ATP + 2 GTP + 0.026832 L-Tyrosyl-tRNA(Tyr) + 0.020458 L-Methionyl-tRNA (Met) + 0.045815 L-Seryl-tRNA(Ser) + 0.064946 L-Aspartyl-tRNA(Asp) + 0.094618 Glycyl-tRNA(Gly) + 0.043238 L-Prolyl-tRNA(Pro) + 0.008665 L-Cysteinyl-tRNA(Cys) + 0.067386 L-Glutamyl-tRNA(Glu) + 0.037694 L-Glutaminyl-tRNA(Gln) + 0.035405 L-Asparaginyl-tRNA(Asn) + 0.048846 L-Arginyl-tRNA(Arg) + 0.008944 L-Tryptophanyl-tRNA(Trp) + 0.035592 L-Phenylalanyl-tRNA(Phe) + 0.01782 L-Histidyl-tRNA(His) + 0.049868 L-Threonyl-tRNA(Thr) + 0.082051 L-Leucyl-tRNA(Leu) + 0.053231 L-Isoleucyl-tRNA(Ile) + 0.071622 L-Lysine-tRNA (Lys) + 0.111867 L-Alanyl-tRNA(Ala) + 0.075105 L-Valyl-tRNA(Val) => 2.324 H+ + 0.324 ADP + 2.324 Phosphate + 2 GDP + 0.026832 tRNA(Tyr) + 0.020458 tRNA(Met) + 0.045815 tRNA(Ser) + 0.064946 tRNA(Asp) + 0.094618 tRNA(Gly) + 0.043238 tRNA(Pro) + 0.008665 tRNA(Cys) + 0.067386 tRNA (Glu) + 0.037694 tRNA(Gln) + 0.035405 tRNA(Asn) + 0.048846 tRNA(Arg) + 0.008944 tRNA(Trp) + 0.035592 tRNA(Phe) + 0.01782 tRNA(His) + 0.049868 tRNA(Thr) + 0.082051 tRNA(Leu) + 0.053231 tRNA(Ile) + 0.071622 tRNA(Lys) + 0.111867 tRNA(Ala) + 0.075105 tRNA(Val) + Mitochondrial protein  (mitochondrion)
   Genes: NA

2. Assembly of body biomass (with storage)
   0.117468 triacylglycerol [cytosol] + 0.230149 Glycogen C6H10O5 [cytosol] + 0.029368 Trehalose [cytosol] + 0.207025 Collagen [cytosol] + 1.15265 Mitochondrial protein [mitochondrion] + 4.02871 Non-mitochondrial protein [cytosol] + 0.188823 RNA (biomass) [cytosol] + 0.130046 Phospholipids [cytosol] + 0.058654 Glycan pool [cytosol] + 1e-05 Minor components of biomass [cytosol] => Body Biomass [cytosol]
   Genes: NA

3. Drain of Biomass
   16 ATP + 16 H2O + Body Biomass => 16 ADP + 16 H+ + 16 Phosphate  (cytosol)
   Genes: NA

4. Assembly of body biomass (without storage)
   0.243935 Collagen [cytosol] + 1.35815 Mitochondrial protein [mitochondrion] + 4.747 Non-mitochondrial protein [cytosol] + 0.222489 RNA (biomass) [cytosol] + 0.153233 Phospholipids [cytosol] + 0.069111 Glycan pool [cytosol] + 1e-05 Minor components of biomass [cytosol] => Body Biomass [cytosol]
   Genes: NA

5. Assembly of embryonic biomass
   0.116853 triacylglycerol [cytosol] + 0.228944 Glycogen C6H10O5 [cytosol] + 0.029215 Trehalose [cytosol] + 1.14661 Mitochondrial protein [mitochondrion] + 4.58014 Non-mitochondrial protein [cytosol] + 0.187835 RNA (biomass) [cytosol] + 0.016249 DNA (biomass) [cytosol] + 0.129365 Phospholipids [cytosol] + 0.058347 Glycan pool [cytosol] + 1e-05 Minor components of biomass [cytosol] => Body Biomass [cytosol]
   Genes: NA

6. Assembly of progeny biomass
   0.242433 Collagen [cytosol] + 1.34979 Mitochondrial protein [mitochondrion] + 4.71777 Non-mitochondrial protein [cytosol] + 0.221119 RNA (biomass) [cytosol] + 0.019129 DNA (biomass) [cytosol] + 0.152289 Phospholipids [cytosol] + 0.068686 Glycan pool [cytosol] + 1e-05 Minor components of biomass [cytosol] => Body Biomass [cytosol]
   Genes: NA

7. Protein synthesis (cytoplasmic)
   0.324 ATP + 2.324 H2O + 2 GTP + 0.027882 L-Tyrosyl-tRNA(Tyr) + 0.012181 L-Methionyl-tRNA (Met) + 0.051284 L-Seryl-tRNA(Ser) + 0.084822 L-Aspartyl-tRNA(Asp) + 0.074691 Glycyl-tRNA(Gly) + 0.045145 L-Prolyl-tRNA(Pro) + 0.000208 L-Cysteinyl-tRNA(Cys) + 0.085568 L-Glutamyl-tRNA(Glu) + 0.026184 L-Glutaminyl-tRNA(Gln) + 0.025739 L-Asparaginyl-tRNA(Asn) + 0.042387 L-Arginyl-tRNA(Arg) + 0.007259 L-Tryptophanyl-tRNA(Trp) + 0.036544 L-Phenylalanyl-tRNA(Phe) + 0.017927 L-Histidyl-tRNA(His) + 0.052305 L-Threonyl-tRNA(Thr) + 0.079867 L-Leucyl-tRNA(Leu) + 0.052143 L-Isoleucyl-tRNA(Ile) + 0.079083 L-Lysine-tRNA (Lys) + 0.12769 L-Alanyl-tRNA(Ala) + 0.071091 L-Valyl-tRNA(Val) => 0.324 ADP + 2.324 H+ + 2.324 Phosphate + 2 GDP + 0.027882 tRNA(Tyr) + 0.012181 tRNA(Met) + 0.051284 tRNA(Ser) + 0.084822 tRNA(Asp) + 0.074691 tRNA(Gly) + 0.045145 tRNA(Pro) + 0.000208 tRNA(Cys) + 0.085568 tRNA (Glu) + 0.026184 tRNA(Gln) + 0.025739 tRNA(Asn) + 0.042387 tRNA(Arg) + 0.007259 tRNA(Trp) + 0.036544 tRNA(Phe) + 0.017927 tRNA(His) + 0.052305 tRNA(Thr) + 0.079867 tRNA(Leu) + 0.052143 tRNA(Ile) + 0.079083 tRNA(Lys) + 0.12769 tRNA(Ala) + 0.071091 tRNA(Val) + Non-mitochondrial protein  (cytosol)
   Genes: NA

8. RNA synthesis
   0.639534 ATP + 0.406032 H2O + 0.233503 GTP + 0.228426 CTP + 0.304569 UTP => 0.406032 ADP + 0.406032 H+ + 0.406032 Phosphate + Diphosphate + RNA (biomass)  (cytosol)
   Genes: ((F43G6.5 or T15H9.6 or pap-1) and gld-2 and gld-4) and (rpoa-1 and rpoa-2 and ama-1 and rpb-2 and rpc-1 and rpc-2 and rpom-1)

9. DNA synthesis
   0.368 ATP + 0.368 H2O + 0.325 dATP + 0.175 dGTP + 0.175 dCTP + 0.325 dTTP => 0.368 ADP + 0.368 H+ + 0.368 Phosphate + Diphosphate + DNA (biomass)  (cytosol)
   Genes: Y47D3A.29 and F33H2.5 and pole-2 and F10C2.4 and K04C2.2 and polg-1 and (polq-1 or helq-1) and Y37B11A.2 and Y53F4B.3 and polh-1 and polk-1 and T26A5.8 and div-1 and F12F6.7 and (pri-1 or T24C4.5) and pri-2 and R04F11.3

10. Fatty acid conversions (Rtotal3)
   0.051607 Palmitoyl-CoA (n-C16:0CoA) + 0.033335 Tetradecanoyl-CoA (n-C14:0CoA) + 0.041849 Stearoyl-CoA (n-C18:0CoA) + 0.070249 Octadecenoyl-CoA (n-C18:1CoA) + 0.035378 linoleic coenzyme A + 0.016289 eicosatetranoyl coenzyme A + 0.026969 dihomo-gamma-linolenyl coenzyme A + 0.008687 C20:4-CoA + 0.033888 timnodonyl coenzyme A + 0.02991 Palmitoleyl-coA + 0.170938 Vaccenyl coenzyme A + 0.077813 Fatty acyl (C15:iso) coa + 0.039136 Fatty acyl (C17:iso) coa + 0.000111 cis-11,12-methyleneoctadecanoyl coa + 0.354879 cis-9,10-methylenehexadecanoyl coa + 0.008964 Fatty acyl (C24:0) coa <=> R total 3 Coenzyme A  (cytosol)
   Genes: NA

11. Fatty acid composition (TAG)
   R total 3 Coenzyme A <=> R total 4 coenzyme A  (cytosol)
   Genes: NA

12. Fatty acid composition (TAG)
   R total 3 Coenzyme A <=> R total 5 coenzyme A  (cytosol)
   Genes: NA

13. Fatty acid conversions (Rtotal)
   0.051383 Palmitoyl-CoA (n-C16:0CoA) + 0.009855 Tetradecanoyl-CoA (n-C14:0CoA) + 0.105017 Stearoyl-CoA (n-C18:0CoA) + 0.025021 Octadecenoyl-CoA (n-C18:1CoA) + 0.052693 linoleic coenzyme A + 0.099154 eicosatetranoyl coenzyme A + 0.071255 dihomo-gamma-linolenyl coenzyme A + 0.026371 C20:4-CoA + 0.233615 timnodonyl coenzyme A + 0.011369 Palmitoleyl-coA + 0.170596 Vaccenyl coenzyme A + 0.023869 Fatty acyl (C15:iso) coa + 0.030888 Fatty acyl (C17:iso) coa + 1e-05 cis-11,12-methyleneoctadecanoyl coa + 0.080196 cis-9,10-methylenehexadecanoyl coa + 0.008707 Fatty acyl (C24:0) coa <=> R total Coenzyme A  (cytosol)
   Genes: NA

14. Fatty acid composition (phospholipids)
   R total Coenzyme A <=> R total 2 coenzyme A  (cytosol)
   Genes: NA

15. Fatty acid composition (Ether-lipid acyl)
   R total Coenzyme A <=> R total 6 Coenzyme A  (cytosol)
   Genes: NA

16. Fatty acid conversions (Rtotal7)
   octadecanoate (n-C18:0) <=> R total 7  (cytosol)
   Genes: NA

17. Phospholipids assembly
   0.313361 Phosphatidylcholine + 0.015666 Lysophosphatidylcholine + 0.359139 Phosphatidylethanolamine + 0.005001 Phosphatidylserine + 0.015669 Phosphatidylinositol + 0.015672 Cardiolipin + 0.080953 Sphingomyelin + 0.108737 1-alkyl 2-acylglycerol 3-phosphoethanolamine + 0.009684 1-alkyl 2-acylglycerol 3-phosphocholine + 0.076118 1-alkenyl 2-acylglycerol 3-phosphoethanolamine plasmalogen => Phospholipids  (cytosol)
   Genes: NA

18. Glycan pooling
   0.028141 (alpha-D-mannosyl)4-beta-D-mannosyl-diacetylchitobiosyl-L-asparagine (protein) + 0.013612 M4Gn3 + 0.015623 (N-acetyl-D-glucosaminyl-(alpha-D-mannosyl)2-beta-D-mannosyl-diacetylchitobiosyl)-L-asparagine (protein) + 0.01185 N4-{N-Acetyl-beta-D-glucosaminyl-(1,2)-alpha-D-mannosyl-(1,3)-[N-acetyl-beta-D-glucosaminyl-(1,2)-alpha-D-mannosyl-(1,6)]-beta-D-mannosyl-(1,4)-N-acetyl-beta-D-glucosaminyl-(1,4)-[alpha-L-fucosyl-(1,6)]-N-acetyl-beta-D-glucosaminyl}asparagine + 0.032462 M4Gn2 + 0.03835 MM + 0.01648 MMFuc + 0.843482 Chitin (monomer) => 0.156518 L-Asparagine + Glycan pool  (cytosol)
   Genes: NA

19. Assembly of minor components of biomass
   Ferrocytochrome C [mitochondrion] + S-Farnesyl protein [cytosol] + S-geranylgeranyl protein [cytosol] + Protein C-terminal S-farnesyl-L-cysteine [cytosol] + 4 Peptide [cytosol] + Protein C-terminal S-geranylgeranyl-L-cysteine [cytosol] + Protein C-terminal S-farnesyl-L-cysteine methyl ester [cytosol] + Protein C-terminal S-geranylgeranyl-L-cysteine methyl ester [cytosol] + Hemeprotein [cytosol] + Iron-sulfur cluster protein [mitochondrion] => 6 Protein-cysteine [cytosol] + Apo cytochrome C [mitochondrion] + Apohemeprotein [cytosol] + apo iron-sulfur cluster protein [mitochondrion] + Minor components of biomass [cytosol]
   Genes: NA

Genes: NA, F43G6.5, T15H9.6, pap-1, gld-2, gld-4, rpoa-1, rpoa-2, ama-1, rpb-2, rpc-1, rpc-2, rpom-1, Y47D3A.29, F33H2.5, pole-2, F10C2.4, K04C2.2, polg-1, polq-1, helq-1, Y37B11A.2, Y53F4B.3, polh-1, polk-1, T26A5.8, div-1, F12F6.7, pri-1, T24C4.5, pri-2, R04F11.3

Subsystem: Biomass assembly